A KEGG organism pathway
Organism: Neisseria meningitidis 510612 (serogroup A) (Prokaryotes > Bacteria > Betaproteobacteria > Neisseria)
Derived from the reference map by orthology, which does not show that the pathway is active here.
Only part of this genome's gene assignments is listed here.

Reaction sequence 1 (genes listed for only part of it):
Step 1: GTP => Formamidopyrimidine nucleoside triphosphate. GTP + H2O <=> Formamidopyrimidine nucleoside triphosphate (R00428, EC 3.5.4.16). Catalysed by GTP cyclohydrolase IB: NMA510612_1135.
Step 2: Formamidopyrimidine nucleoside triphosphate => 2,5-Diaminopyrimidine nucleoside triphosphate. Formamidopyrimidine nucleoside triphosphate + H2O <=> 2,5-Diaminopyrimidine nucleoside triphosphate + Formate (R05046, EC 3.5.4.16). Catalysed by GTP cyclohydrolase IB: NMA510612_1135.
Step 3: 2,5-Diaminopyrimidine nucleoside triphosphate <=> 2,5-Diamino-6-(5'-triphosphoryl-3',4'-trihydroxy-2'-oxopentyl)-amino-4-oxopyrimidine (R05048, EC 3.5.4.16). Catalysed by GTP cyclohydrolase IB: NMA510612_1135.
Step 4: 2,5-Diamino-6-(5'-triphosphoryl-3',4'-trihydroxy-2'-oxopentyl)-amino-4-oxopyrimidine => 7,8-Dihydroneopterin 3'-triphosphate. 7,8-Dihydroneopterin 3'-triphosphate + H2O <=> 2,5-Diamino-6-(5'-triphosphoryl-3',4'-trihydroxy-2'-oxopentyl)-amino-4-oxopyrimidine (R04639, EC 3.5.4.16). Catalysed by GTP cyclohydrolase IB: NMA510612_1135.
Step 5: 7,8-Dihydroneopterin 3'-triphosphate => Dihydroneopterin phosphate. 7,8-Dihydroneopterin 3'-triphosphate + H2O <=> Dihydroneopterin phosphate + Diphosphate (R04638, EC 3.6.1.67). Catalysed by dihydroneopterin triphosphate diphosphatase: ntpA (NMA510612_0953).
Step 6: Dihydroneopterin phosphate => 7,8-Dihydroneopterin. Reaction R04621.
Step 7: 7,8-Dihydroneopterin => 6-(Hydroxymethyl)-7,8-dihydropterin. 7,8-Dihydroneopterin <=> Glycolaldehyde + 6-(Hydroxymethyl)-7,8-dihydropterin (R03504, EC 4.1.2.25). Catalysed by 7,8-dihydroneopterin aldolase/epimerase/oxygenase: folB (NMA510612_1402).
Step 8: 6-(Hydroxymethyl)-7,8-dihydropterin => 6-Hydroxymethyl-7,8-dihydropterin diphosphate. ATP + 6-(Hydroxymethyl)-7,8-dihydropterin <=> AMP + 6-Hydroxymethyl-7,8-dihydropterin diphosphate (R03503, EC 2.7.6.3). Catalysed by 2-amino-4-hydroxy-6-hydroxymethyldihydropteridine diphosphokinase: folK (NMA510612_1071).
Step 9: From the product of step 7: 6-(Hydroxymethyl)-7,8-dihydropterin => Dihydropteroate. 6-(Hydroxymethyl)-7,8-dihydropterin + 4-Aminobenzoate <=> Dihydropteroate + H2O (R03066, EC 2.5.1.15). Catalysed by dihydropteroate synthase: dhpS (NMA510612_2196).
Step 10: From the product of step 8: 6-Hydroxymethyl-7,8-dihydropterin diphosphate => Dihydropteroate. 6-Hydroxymethyl-7,8-dihydropterin diphosphate + 4-Aminobenzoate <=> Diphosphate + Dihydropteroate (R03067, EC 2.5.1.15). Catalysed by dihydropteroate synthase: dhpS.
Step 11: Dihydropteroate => Dihydrofolate. ATP + Dihydropteroate + L-Glutamate <=> ADP + Orthophosphate + Dihydrofolate (R02237, EC 6.3.2.12, 6.3.2.17). Catalysed by dihydrofolate synthase / folylpolyglutamate synthase: folC (NMA510612_1004).
Step 12: Dihydrofolate <=> Tetrahydrofolate. Tetrahydrofolate + NAD+ <=> Dihydrofolate + NADH + H+ (R00936, EC 1.5.1.3). Catalysed by dihydrofolate reductase: folA (NMA510612_2476). Alternatively: Tetrahydrofolate + NADP+ <=> Dihydrofolate + NADPH + H+ (R00939, EC 1.5.1.3). Catalysed by dihydrofolate reductase: folA.

Reaction sequence 2 (genes listed for only part of it):
Step 1: GTP => Formamidopyrimidine nucleoside triphosphate. Reaction R00428 (NMA510612_1135), as in step 1 of reaction sequence 1.
Step 2: Formamidopyrimidine nucleoside triphosphate => 2,5-Diaminopyrimidine nucleoside triphosphate. Reaction R05046 (NMA510612_1135), as in step 2 of reaction sequence 1.
Step 3: 2,5-Diaminopyrimidine nucleoside triphosphate => 2,5-Diamino-6-(5'-triphosphoryl-3',4'-trihydroxy-2'-oxopentyl)-amino-4-oxopyrimidine. Reaction R05048 (NMA510612_1135), as in step 3 of reaction sequence 1.
Step 4: 2,5-Diamino-6-(5'-triphosphoryl-3',4'-trihydroxy-2'-oxopentyl)-amino-4-oxopyrimidine => 7,8-Dihydroneopterin 3'-triphosphate. Reaction R04639 (NMA510612_1135), as in step 4 of reaction sequence 1.
Step 5: 7,8-Dihydroneopterin 3'-triphosphate => 6-Carboxy-5,6,7,8-tetrahydropterin. 7,8-Dihydroneopterin 3'-triphosphate + H2O <=> 6-Carboxy-5,6,7,8-tetrahydropterin + Acetaldehyde + Triphosphate (R09959, EC 4.1.2.50). Catalysed by 6-pyruvoyltetrahydropterin/6-carboxytetrahydropterin synthase: NMA510612_0789.
Step 6: 6-Carboxy-5,6,7,8-tetrahydropterin => 7-Carboxy-7-carbaguanine. 6-Carboxy-5,6,7,8-tetrahydropterin <=> 7-Carboxy-7-carbaguanine + Ammonia (R10002, EC 4.3.99.3). Catalysed by 7-carboxy-7-deazaguanine synthase: NMA510612_0792.
Step 7: 7-Carboxy-7-carbaguanine => 7-Cyano-7-carbaguanine. Reaction R09978.
Step 8: 7-Cyano-7-carbaguanine => 7-Aminomethyl-7-carbaguanine. Reaction R07605.

Further reactions:
  GTP => 2,5-Diamino-6-(5-phospho-D-ribosylamino)pyrimidin-4(3H)-one. GTP + 4 H2O <=> Formate + 2,5-Diamino-6-(5-phospho-D-ribosylamino)pyrimidin-4(3H)-one + 2 Orthophosphate (R00425, EC 3.5.4.25). Catalysed by GTP cyclohydrolase II: ribA (NMA510612_1580); 3,4-dihydroxy 2-butanone 4-phosphate synthase / GTP cyclohydrolase II: ribB (NMA510612_1583).
  7,8-Dihydroneopterin 3'-triphosphate => 6-Pyruvoyltetrahydropterin. 7,8-Dihydroneopterin 3'-triphosphate <=> 6-Pyruvoyltetrahydropterin + Triphosphate (R04286, EC 4.2.3.12). Catalysed by 6-pyruvoyltetrahydropterin/6-carboxytetrahydropterin synthase: NMA510612_0789.
  7,8-Dihydroneopterin => 7,8-Dihydroxanthopterin. 7,8-Dihydroneopterin + Oxygen <=> 7,8-Dihydroxanthopterin + Formate + Glycolaldehyde (R11037, EC 1.13.11.81). Catalysed by 7,8-dihydroneopterin aldolase/epimerase/oxygenase: folB.
  7,8-Dihydroneopterin <=> 7,8-Dihydromonapterin (R11073, EC 5.1.99.8). Catalysed by 7,8-dihydroneopterin aldolase/epimerase/oxygenase: folB.
  Dihydrofolate <=> Folate. Dihydrofolate + NAD+ <=> Folate + NADH + H+ (R02235, EC 1.5.1.3). Catalysed by dihydrofolate reductase: folA.
  Folate => Tetrahydrofolate. Tetrahydrofolate + 2 NAD+ <=> Folate + 2 NADH + 2 H+ (R00937, EC 1.5.1.3). Catalysed by dihydrofolate reductase: folA.
  Tetrahydrofolate <=> THF-L-glutamate. ATP + Tetrahydrofolate + L-Glutamate <=> ADP + Orthophosphate + THF-L-glutamate (R00942, EC 6.3.2.17). Catalysed by dihydrofolate synthase / folylpolyglutamate synthase: folC.
  Folate => Tetrahydrofolate. Tetrahydrofolate + 2 NADP+ <=> Folate + 2 NADPH + 2 H+ (R00940, EC 1.5.1.3). Catalysed by dihydrofolate reductase: folA.
  Dihydrofolate <=> Folate. Dihydrofolate + NADP+ <=> Folate + NADPH + H+ (R02236, EC 1.5.1.3). Catalysed by dihydrofolate reductase: folA.
  7,8-Dihydrobiopterin => Tetrahydrobiopterin. Tetrahydrobiopterin + NADP+ <=> 7,8-Dihydrobiopterin + NADPH + H+ (R11765, EC 1.5.1.3). Catalysed by dihydrofolate reductase: folA.
  Molybdoenzyme molybdenum cofactor => Guanylyl molybdenum cofactor. Molybdoenzyme molybdenum cofactor + GTP <=> Guanylyl molybdenum cofactor + Diphosphate (R11581, EC 2.7.7.77). Catalysed by molybdenum cofactor guanylyltransferase: mobA (NMA510612_1572).
  THF-polyglutamate <=> THF-polyglutamate. ATP + THF-polyglutamate(n) + L-Glutamate <=> ADP + Orthophosphate + THF-polyglutamate(n+1) (R04241, EC 6.3.2.17). Catalysed by dihydrofolate synthase / folylpolyglutamate synthase: folC.

The pathway described above: Folate biosynthesis - Neisseria meningitidis 510612 (serogroup A)
KEGG pathway nmx00790
Class: Metabolism > Metabolism of cofactors and vitamins

Modules complete in this genome:
  Tetrahydrofolate biosynthesis, GTP => THF (M00126)
  PreQ1 biosynthesis, GTP => 7-Aminomethyl-7-deazaguanine (M00988)
